One subsystem of blankName (saracardoso/Metabolic_Models), a genome-scale metabolic model of Homo sapiens: 21 reactions and 39 genes.

reaction | equation | compartment | EC | gene rule | PMID
MAR00001 | chylomicron → chylomicron remnant + 77243 TAG-chylomicron pool | extracellular | 3.1.1.34, 3.1.1.23 | MGLL or ABHD12 or SDC1 or HSPG2 or ABHD6 or LPL or GPIHBP1 | 3942763, 1279089, 5057882, 8728311, 16200213 Closed in the default model.
MAR00002 | H2O + TAG-chylomicron pool → 1,2-diacylglycerol-chylomicron pool + fatty acid-chylomicron pool | extracellular | 3.1.1.34 | LPL | - Closed in the default model.
MAR00003 | 1,2-diacylglycerol-chylomicron pool + H2O → 1-acylglycerol-chylomicron pool + fatty acid-chylomicron pool | extracellular | 3.1.1.3 | PNPLA4 or LIPE or PNPLA3 or LIPG or AADAC or DAGLA or DAGLB or LIPC or CEL or PNLIP or PNPLA2 or LIPF or PNLIPRP1 or PNLIPRP3 or PNLIPRP2 | 11040182, 1379598, 11812220, 15224187 Closed in the default model.
MAR00005 | 1-acylglycerol-chylomicron pool + H2O → glycerol + fatty acid-chylomicron pool | cytosol | 3.1.1.23 | MGLL or ABHD12 or ABHD6 | 2318975, 15272052, 8526865, 889853, 9341166 Closed in the default model.
MAR00449 | FAD + sn-glycerol-3-phosphate → DHAP + FADH2 | mitochondria | 1.1.5.3 | GPD2 | 7821823, 8687421, 8163052 Closed in the default model.
MAR00668 | 1,2-diacylglycerol-LD-PI pool + H2O → 1-acylglycerol-LD-PI pool + H+ + fatty acid pool | cytosol | 3.1.1.3 | PNPLA4 or LIPE or PNPLA3 or LIPG or AADAC or DAGLA or DAGLB or LIPC or CEL or PNLIP or PNPLA2 or LIPF or PNLIPRP1 or PNLIPRP3 or PNLIPRP2 | 11812220, 15224187
MAR00683 | 1-acylglycerol-LD-PI pool + H2O → glycerol + H+ + fatty acid pool | cytosol | 3.1.1.23 | MGLL or ABHD12 or ABHD6 | 15272052, 8526865, 889853, 9341166
MAR00669 | 1,2-diacylglycerol-LD-PC pool + H2O → 1-acylglycerol-LD-PC pool + H+ + fatty acid pool | cytosol | 3.1.1.3 | PNPLA4 or LIPE or PNPLA3 or LIPG or AADAC or DAGLA or DAGLB or LIPC or CEL or PNLIP or PNPLA2 or LIPF or PNLIPRP1 or PNLIPRP3 or PNLIPRP2 | 11812220, 15224187
MAR00680 | 1-acylglycerol-LD-PC pool + H2O → glycerol + H+ + fatty acid pool | cytosol | 3.1.1.23 | MGLL or ABHD12 or ABHD6 | 15272052, 8526865, 889853, 9341166 Closed in the default model.
MAR00670 | 1,2-diacylglycerol-LD-PE pool + H2O → 1-acylglycerol-LD-PE pool + H+ + fatty acid pool | cytosol | 3.1.1.3 | PNPLA4 or LIPE or PNPLA3 or LIPG or AADAC or DAGLA or DAGLB or LIPC or CEL or PNLIP or PNPLA2 or LIPF or PNLIPRP1 or PNLIPRP3 or PNLIPRP2 | 11812220, 15224187
MAR00681 | 1-acylglycerol-LD-PE pool + H2O → glycerol + H+ + fatty acid pool | cytosol | 3.1.1.23 | MGLL or ABHD12 or ABHD6 | 15272052, 8526865, 889853, 9341166 Closed in the default model.
MAR00671 | 1,2-diacylglycerol-LD-PS pool + H2O → 1-acylglycerol-LD-PS pool + H+ + fatty acid pool | cytosol | 3.1.1.3 | PNPLA4 or LIPE or PNPLA3 or LIPG or AADAC or DAGLA or DAGLB or LIPC or CEL or PNLIP or PNPLA2 or LIPF or PNLIPRP1 or PNLIPRP3 or PNLIPRP2 | 11812220, 15224187
MAR00682 | 1-acylglycerol-LD-PS pool + H2O → glycerol + H+ + fatty acid pool | cytosol | 3.1.1.23 | MGLL or ABHD12 or ABHD6 | 15272052, 8526865, 889853, 9341166 Closed in the default model.
MAR00672 | 1,2-diacylglycerol-LD-SM pool + H2O → 1-acylglycerol-LD-SM pool + H+ + fatty acid pool | cytosol | 3.1.1.3 | PNPLA4 or LIPE or PNPLA3 or LIPG or AADAC or DAGLA or DAGLB or LIPC or CEL or PNLIP or PNPLA2 or LIPF or PNLIPRP1 or PNLIPRP3 or PNLIPRP2 | 11812220, 15224187
MAR00684 | 1-acylglycerol-LD-SM pool + H2O → glycerol + H+ + fatty acid pool | cytosol | 3.1.1.23 | MGLL or ABHD12 or ABHD6 | 15272052, 8526865, 889853, 9341166 Closed in the default model.
MAR07588 | DHAP + acyl-CoA pool → acylglycerone-phosphate + CoA | cytosol | 2.3.1.42 | GNPAT | -
MAR00604 | 1,2-diacylglycerol-LD-TAG pool + ATP → ADP + H+ + phosphatidate-LD-TAG pool | cytosol | 2.7.1.107 | DGKG or DGKA or DGKD or DGKH or DGKB or DGKQ or DGKZ or DGKE or DGKI or DGKK | - Closed in the default model.
MAR00605 | 1,2-diacylglycerol-LD-TAG pool + acyl-CoA pool → CoA + TAG-LD pool | cytosol | 2.3.1.20, 2.3.1.22 | DGAT2 or MOGAT3 or MOGAT1 or MOGAT2 or DGAT1 | 9789033 Closed in the default model.
MAR00665 | H2O + TAG-LD pool → 1,2-diacylglycerol-LD-TAG pool + H+ + fatty acid pool | cytosol | 3.1.1.3 | PNPLA4 or LIPE or PNPLA3 or LIPG or AADAC or DAGLA or DAGLB or LIPC or CEL or PNLIP or PNPLA2 or LIPF or PNLIPRP1 or PNLIPRP3 or PNLIPRP2 | 11812220, 15224187 Closed in the default model.
MAR00667 | 1,2-diacylglycerol-LD-TAG pool + H2O → 1-acylglycerol-LD-TG1 pool + H+ + fatty acid pool | cytosol | 3.1.1.3 | PNPLA4 or LIPE or PNPLA3 or LIPG or AADAC or DAGLA or DAGLB or LIPC or CEL or PNLIP or PNPLA2 or LIPF or PNLIPRP1 or PNLIPRP3 or PNLIPRP2 | 11812220, 15224187
MAR00679 | 1-acylglycerol-LD-TG1 pool + H2O → glycerol + H+ + fatty acid pool | cytosol | 3.1.1.23 | MGLL or ABHD12 or ABHD6 | 15272052, 8526865, 889853, 9341166 Closed in the default model.

Subsystem: Acylglycerides metabolism